Lysine degradation in Thermotoga thermarum DSM 5069
Subsystem of Path2Models BMID000000140813, a genome-scale metabolic model of Thermotoga thermarum DSM 5069. It holds 2 reactions and 1 gene.
The model assigns no subsystems; reactions are grouped by the KEGG pathway of their KEGG reaction, so a group may be only a fragment of its pathway. Arrows are two-way because the pipeline did not curate directions.

- CoA + acetoacetyl-CoA(4-) <=> 2 acetyl-CoA(4-) in the intracellular. Acetyl-CoA:acetyl-CoA C-acetyltransferase (EC 2.3.1.16, 2.3.1.9), encoded by Theth_1248. KEGG R00238.
- H2O + crotonoyl-CoA(4-) <=> (S)-3-hydroxybutanoyl-CoA(4-) in the intracellular. (S)-3-Hydroxybutanoyl-CoA hydro-lyase (EC 4.2.1.-, 4.2.1.116, 4.2.1.17, 4.2.1.55), no gene assigned. KEGG R03026.